Path2Models BMID000000142521: Aminoacyl-tRNA biosynthesis
Organism: Corynebacterium glutamicum (strain ATCC 13032 / DSM 20300 / JCM 1318 / LMG 3730 / NCIMB 10025)
25 reactions and 48 genes.
The model assigns no subsystems; reactions are grouped by the KEGG pathway of their KEGG reaction, so a group may be only a fragment of its pathway. Arrows are two-way because the pipeline did not curate directions.

- (6S)-5,6,7,8-tetrahydrofolate + N-formylmethionyl-tRNA(fMet) <-> 10-formyltetrahydrofolate(2-) + Met-tRNA(Met) in the intracellular. 10-Formyltetrahydrofolate:L-methionyl-tRNA N-formyltransferase (EC 2.1.2.9), encoded by cg1803.
- H(+) + diphosphate(3-) + AMP + Met-tRNA(Met) <-> ATP + L-methionine zwitterion + tRNA(Met) in the intracellular. L-Methionine:tRNAMet ligase (AMP-forming) (EC 6.1.1.10), encoded by cg1017 or MetaCyc_GJDM_887_MONOMER.
- H(+) + ATP + L-cysteine zwitterion + tRNA(Cys) <-> diphosphate(3-) + AMP + L-cysteinyl-tRNA(Cys) in the intracellular. L-Cysteine:tRNA(Cys) ligase (AMP-forming) (EC 6.1.1.16), encoded by cg2924 or MetaCyc_GJDM_1500_MONOMER or MetaCyc_GJDM_2631_MONOMER.
- ATP + L-glutamate + tRNA(Glu) <-> diphosphate(3-) + AMP + L-glutamyl-tRNA(Glu) in the intracellular. L-glutamate:tRNA(Glu) ligase (AMP-forming) (EC 6.1.1.17, 6.1.1.24), encoded by cg0289 or cg1463 or MetaCyc_GJDM_247_MONOMER or MetaCyc_GJDM_1277_MONOMER.
- H2O + ATP + L-glutamine zwitterion + L-glutamyl-tRNA(Glu) <-> 2 H(+) + ADP + L-glutamate + Gln-tRNA(Gln) + phosphate in the intracellular. Glu-tRNA(Gln):L-glutamine amido-ligase(ADP-forming) (EC 6.3.5.7), encoded by cg1403 or cg1404 or cg1420 or MetaCyc_GJDM_1231_MONOMER or MetaCyc_GJDM_1232_MONOMER or MetaCyc_GJDM_1244_MONOMER.
- H(+) + diphosphate(3-) + AMP + Gln-tRNA(Gln) <-> ATP + L-glutamine zwitterion + tRNA(Gln) in the intracellular. L-Glutamine:tRNA(Gln) ligase (AMP-forming) (EC 6.1.1.18), no gene assigned.
- H2O + ATP + L-glutamine zwitterion + L-aspartyl-tRNA(Asn) <-> 2 H(+) + ADP + L-glutamate + Asn-tRNA(Asn) + phosphate in the intracellular. Asp-tRNA(Asn):L-glutamine amido-ligase (ADP-forming) (EC 6.3.5.6), encoded by cg1403 or cg1404 or cg1420.
- H(+) + diphosphate(3-) + AMP + Asn-tRNA(Asn) <-> L-asparagine zwitterion + ATP + tRNA(Asn) in the intracellular. L-Asparagine:tRNA(Asn) ligase (AMP-forming) (EC 6.1.1.22), no gene assigned.
- H(+) + ATP + tRNA(Gln) + L-glutamate <-> diphosphate(3-) + AMP + L-glutamyl-tRNA(Glu) in the intracellular. L-Glutamate:tRNA(Gln) ligase (AMP-forming) (EC 6.1.1.24), encoded by MetaCyc_GJDM_1277_MONOMER.
- H(+) + diphosphate(3-) + AMP + L-isoleucyl-tRNA(Ile) <-> L-isoleucine zwitterion + ATP + tRNA(Ile) in the intracellular. L-Isoleucine:tRNA(Ile) ligase (AMP-forming) (EC 6.1.1.5), encoded by cg2359 or MetaCyc_GJDM_2122_MONOMER.
- H(+) + diphosphate(3-) + AMP + L-histidyl-tRNA(His) <-> L-histidine zwitterion + ATP + tRNA(His) in the intracellular. L-Histidine:tRNA(His) ligase (AMP-forming) (EC 6.1.1.21), encoded by cg1855 or MetaCyc_GJDM_1630_MONOMER.
- H(+) + diphosphate(3-) + AMP + L-phenylalanyl-tRNA(Phe) <-> ATP + tRNA(Phe) + L-phenylalanine in the intracellular. L-Phenylalanine:tRNA(Ala) ligase (AMP-forming) (EC 6.1.1.20), encoded by cg1574 or cg1575 or MetaCyc_GJDM_1374_MONOMER or MetaCyc_GJDM_1375_MONOMER.
- 2 H(+) + diphosphate(3-) + AMP + Arg-tRNA(Arg) <-> ATP + L-argininium(1+) + tRNA(Arg) in the intracellular. L-Arginine:tRNA(Arg) ligase (AMP-forming) (EC 6.1.1.19), encoded by cg1333 or MetaCyc_GJDM_1165_MONOMER.
- H(+) + diphosphate(3-) + AMP + glycyl-tRNA(Gly) <-> glycine + ATP + tRNA(Gly) in the intracellular. glycine:tRNA(Gly) ligase (AMP-forming) (EC 6.1.1.14), encoded by cg2499 or MetaCyc_GJDM_2257_MONOMER.
- ATP + L-aspartate(1-) + tRNA(Asp) <-> diphosphate(3-) + AMP + L-aspartyl-tRNA(Asn) in the intracellular. L-Aspartate:tRNA(Asp) ligase (AMP-forming) (EC 6.1.1.12, 6.1.1.23), encoded by cg1841 or MetaCyc_GJDM_1618_MONOMER.
- H(+) + diphosphate(3-) + AMP + L-seryl-tRNA(Ser) <-> ATP + L-serine + tRNA(Ser) in the intracellular. L-Serine:tRNA(Ser) ligase (AMP-forming) (EC 6.1.1.11), encoded by cg3201 or MetaCyc_GJDM_2873_MONOMER.
- H(+) + ATP + L-serine + tRNA(Sec) <-> diphosphate(3-) + AMP + L-seryl-tRNA(Sec) in the intracellular. L-serine:tRNASec ligase (AMP-forming) (EC 6.1.1.11), encoded by cg3201 or MetaCyc_GJDM_2873_MONOMER.
- H(+) + diphosphate(3-) + AMP + L-valyl-tRNA(Val) <-> L-valine zwitterion + ATP + tRNA(Val) in the intracellular. L-Valine:tRNAVal ligase (AMP-forming) (EC 6.1.1.9), encoded by cg2609 or MetaCyc_GJDM_2352_MONOMER.
- H(+) + diphosphate(3-) + AMP + Ala-tRNA(Ala) <-> ATP + L-alanine zwitterion + tRNA(Ala) in the intracellular. L-Alanine:tRNA(Ala) ligase (AMP-forming) (EC 6.1.1.7), encoded by cg1838 or MetaCyc_GJDM_1615_MONOMER.
- H(+) + ATP + L-lysinium(1+) + MNXM95609 <-> diphosphate(3-) + AMP + L-lysyl-tRNA(Lys) in the intracellular. L-Lysine:tRNALys ligase (AMP-forming) (EC 6.1.1.6), encoded by cg2974 or MetaCyc_GJDM_2673_MONOMER.
- H(+) + diphosphate(3-) + AMP + Leu-tRNA(Leu) <-> L-leucine zwitterion + ATP + tRNA(Leu) in the intracellular. L-Leucine:tRNA(Leu) ligase (AMP-forming) (EC 6.1.1.4), encoded by cg3346 or MetaCyc_GJDM_2998_MONOMER.
- H(+) + diphosphate(3-) + AMP + L-threonyl-tRNA(Thr) <-> L-threonine zwitterion + ATP + tRNA(Thr) in the intracellular. L-Threonine:tRNA(Thr) ligase (AMP-forming) (EC 6.1.1.3), encoded by cg1880 or MetaCyc_GJDM_1652_MONOMER.
- H(+) + diphosphate(3-) + AMP + L-tryptophyl-tRNA(Trp) <-> ATP + tRNA(Trp) + L-tryptophan zwitterion in the intracellular. L-Tryptophan -tRNA(Trp) ligase (AMP-forming) (EC 6.1.1.2), encoded by cg0779 or MetaCyc_GJDM_670_MONOMER.
- H(+) + diphosphate(3-) + AMP + L-tyrosyl-tRNA(Tyr) <-> ATP + L-tyrosine zwitterion + tRNA(Tyr) in the intracellular. L-Tyrosine:tRNA(Tyr) ligase (AMP-forming) (EC 6.1.1.1), encoded by cg1594 or MetaCyc_GJDM_1391_MONOMER.
- H(+) + diphosphate(3-) + AMP + L-prolyl-tRNA(Pro) <-> L-proline + ATP + tRNA(Pro) in the intracellular. L-proline:tRNA(Pro) ligase (AMP-forming) (EC 6.1.1.15), encoded by cg2185 or MetaCyc_GJDM_1973_MONOMER.

Genes: cg1803, cg0289, cg1463, MetaCyc_GJDM_247_MONOMER, MetaCyc_GJDM_1277_MONOMER, cg2359, MetaCyc_GJDM_2122_MONOMER, cg1855, MetaCyc_GJDM_1630_MONOMER, cg1574, cg1575, MetaCyc_GJDM_1374_MONOMER, MetaCyc_GJDM_1375_MONOMER, cg1333, MetaCyc_GJDM_1165_MONOMER, cg2924, MetaCyc_GJDM_1500_MONOMER, MetaCyc_GJDM_2631_MONOMER, cg2499, MetaCyc_GJDM_2257_MONOMER, cg1841, MetaCyc_GJDM_1618_MONOMER, cg3201, MetaCyc_GJDM_2873_MONOMER, cg1017, MetaCyc_GJDM_887_MONOMER, cg2609, MetaCyc_GJDM_2352_MONOMER, cg1838, MetaCyc_GJDM_1615_MONOMER, cg2974, MetaCyc_GJDM_2673_MONOMER, cg3346, MetaCyc_GJDM_2998_MONOMER, cg1880, MetaCyc_GJDM_1652_MONOMER, cg0779, MetaCyc_GJDM_670_MONOMER, cg1594, MetaCyc_GJDM_1391_MONOMER, cg2185, MetaCyc_GJDM_1973_MONOMER, cg1403, cg1404, cg1420, MetaCyc_GJDM_1231_MONOMER, MetaCyc_GJDM_1232_MONOMER, MetaCyc_GJDM_1244_MONOMER